Exchange and demand reactions in an organism or community that the file does not name
Subsystem of bin20_SPAdes_re-assembly_contigs.fa_assembly.RAST.mdl (vicru93/Community-scale-metabolic-modelling-in-AD), a genome-scale metabolic model of an organism or community that the file does not name. It holds 46 reactions.

Boundary reactions, extracellular space, both ways: S-Adenosyl-L-methionine; H+; Cu2+; fe3; K+; AMP; Fe-enterochlin; Nicotinamide; Fumarate; Co2+; Na+; Enterobactin; Folate; Zn2+; H2O; XAN; Citrate; Riboflavin; L-Methionine; L-Serine; CoA; L-Threonine; Thiamin; Mg; Cl-; PPi; Ca2+; L-Aspartate; D-Lactate; NH3; Acetate; Pyruvate; L-Glutamate; D-fructose-6-phosphate; Sulfite; Formate; CO2; Mn2+; Chorismate; Tetrathionate; L-Malate; H2S2O3; GSH; Phosphate; L-Tryptophan.
Boundary reactions, cytosol, leaves the system: Biomass.